Pyrimidine catabolism in an organism or community that the file does not name
Subsystem of G2R14 (sirno/niche_expansion_data), a genome-scale metabolic model of an organism or community that the file does not name. It holds 3 reactions and 3 genes.
The model file names no subsystems; reactions are grouped by the subsystem or pathway that their identifiers have in BiGG, VMH, KEGG or MetaCyc, so a group may be only a fragment of its pathway.

1. Dihydropyrimidinase (5,6-dihydrouracil), EC 3.5.2.2
   5,6-dihydrouracil + H2O => H+ + N-Carbamoyl-beta-alanine  (cytosol)
   Genes: SEED_fig_6666666_304744_peg_831

2. B-ureidopropionase, EC 3.5.1.6
   2 H+ + H2O + N-Carbamoyl-beta-alanine => Beta-Alanine + CO2 + Ammonium  (cytosol)
   Genes: SEED_fig_6666666_304744_peg_2876

3. Dihydrouracil dehydrogenase (NADP), EC 1.3.1.2
   5,6-dihydrouracil + NADP+ <=> H+ + NADPH + Uracil  (cytosol)
   Genes: SEED_fig_6666666_304744_peg_2873

Genes: SEED_fig_6666666_304744_peg_831, SEED_fig_6666666_304744_peg_2873, SEED_fig_6666666_304744_peg_2876